Pathway: Fatty acid metabolism - Streptomyces violaceoruber
KEGG pathway svu01212
Organism: Streptomyces violaceoruber (Prokaryotes > Bacteria > Actinomycetota > Streptomyces)
Projected from a reference pathway through KEGG orthologs, so not all of it need apply to this organism.
Class: Pathway map

[Fatty acid biosynthesis, elongation (module M00083, complete in this genome)]
(1) Acetyl-[acyl-carrier protein] + Malonyl-[acyl-carrier protein] => Acetoacetyl-[acp]. Acetyl-[acyl-carrier protein] + Malonyl-[acyl-carrier protein] <=> Acetoacetyl-[acp] + CO2 + Acyl-carrier protein (R04355, EC 2.3.1.179). Catalysed by 3-oxoacyl-[acyl-carrier-protein] synthase II: B1H20_01470, B1H20_09040, B1H20_30250, B1H20_30810, B1H20_30820, B1H20_30835, B1H20_30840.
(2) Acetoacetyl-[acp] => (3R)-3-Hydroxybutanoyl-[acyl-carrier protein]. (3R)-3-Hydroxybutanoyl-[acyl-carrier protein] + NADP+ <=> Acetoacetyl-[acp] + NADPH + H+ (R04533, EC 1.1.1.100). Catalysed by 3-oxoacyl-[acyl-carrier protein] reductase: B1H20_03430, B1H20_06080, B1H20_06175, B1H20_09650, B1H20_09655, B1H20_13810, B1H20_14075, B1H20_27260, B1H20_29600, B1H20_29910, B1H20_30230, B1H20_30890.
(3) (3R)-3-Hydroxybutanoyl-[acyl-carrier protein] => But-2-enoyl-[acyl-carrier protein]. (3R)-3-Hydroxybutanoyl-[acyl-carrier protein] <=> But-2-enoyl-[acyl-carrier protein] + H2O (R04428, EC 4.2.1.59). Catalysed by 3-hydroxyacyl-[acyl-carrier-protein] dehydratase: B1H20_30880, B1H20_30885.
(4) But-2-enoyl-[acyl-carrier protein] => Butyryl-[acp]. Butyryl-[acp] + NADP+ <=> But-2-enoyl-[acyl-carrier protein] + NADPH + H+ (R04430, EC 1.3.1.104). Catalysed by enoyl-[acyl-carrier protein] reductase III: B1H20_30845.
(5) Butyryl-[acp] + Malonyl-[acyl-carrier protein] => 3-Oxohexanoyl-[acp]. Butyryl-[acp] + Malonyl-[acyl-carrier protein] <=> 3-Oxohexanoyl-[acp] + CO2 + Acyl-carrier protein (R04952, EC 2.3.1.179). Catalysed by 3-oxoacyl-[acyl-carrier-protein] synthase II: B1H20_01470, B1H20_09040, B1H20_30250, B1H20_30810, B1H20_30820, B1H20_30835, B1H20_30840.
(6) 3-Oxohexanoyl-[acp] => (3R)-3-Hydroxyhexanoyl-[acyl-carrier protein]. (3R)-3-Hydroxyhexanoyl-[acyl-carrier protein] + NADP+ <=> 3-Oxohexanoyl-[acp] + NADPH + H+ (R04953, EC 1.1.1.100). Catalysed by 3-oxoacyl-[acyl-carrier protein] reductase: B1H20_03430, B1H20_06080, B1H20_06175, B1H20_09650, B1H20_09655, B1H20_13810, B1H20_14075, B1H20_27260, B1H20_29600, B1H20_29910, B1H20_30230, B1H20_30890.
(7) (3R)-3-Hydroxyhexanoyl-[acyl-carrier protein] => trans-Hex-2-enoyl-[acp]. (3R)-3-Hydroxyhexanoyl-[acyl-carrier protein] <=> trans-Hex-2-enoyl-[acp] + H2O (R04954, EC 4.2.1.59). Catalysed by 3-hydroxyacyl-[acyl-carrier-protein] dehydratase: B1H20_30880, B1H20_30885.
(8) trans-Hex-2-enoyl-[acp] => Hexanoyl-[acp]. Hexanoyl-[acp] + NADP+ <=> trans-Hex-2-enoyl-[acp] + NADPH + H+ (R04956, EC 1.3.1.104). Catalysed by enoyl-[acyl-carrier protein] reductase III: B1H20_30845.
(9) Hexanoyl-[acp] + Malonyl-[acyl-carrier protein] => 3-Oxooctanoyl-[acp]. Hexanoyl-[acp] + Malonyl-[acyl-carrier protein] <=> 3-Oxooctanoyl-[acp] + CO2 + Acyl-carrier protein (R04957, EC 2.3.1.179). Catalysed by 3-oxoacyl-[acyl-carrier-protein] synthase II: B1H20_01470, B1H20_09040, B1H20_30250, B1H20_30810, B1H20_30820, B1H20_30835, B1H20_30840.
(10) 3-Oxooctanoyl-[acp] => (3R)-3-Hydroxyoctanoyl-[acyl-carrier protein]. (3R)-3-Hydroxyoctanoyl-[acyl-carrier protein] + NADP+ <=> 3-Oxooctanoyl-[acp] + NADPH + H+ (R04536, EC 1.1.1.100). Catalysed by 3-oxoacyl-[acyl-carrier protein] reductase: B1H20_03430, B1H20_06080, B1H20_06175, B1H20_09650, B1H20_09655, B1H20_13810, B1H20_14075, B1H20_27260, B1H20_29600, B1H20_29910, B1H20_30230, B1H20_30890.
(11) (3R)-3-Hydroxyoctanoyl-[acyl-carrier protein] => trans-Oct-2-enoyl-[acp]. (3R)-3-Hydroxyoctanoyl-[acyl-carrier protein] <=> trans-Oct-2-enoyl-[acp] + H2O (R04537, EC 4.2.1.59). Catalysed by 3-hydroxyacyl-[acyl-carrier-protein] dehydratase: B1H20_30880, B1H20_30885.
(12) trans-Oct-2-enoyl-[acp] => Octanoyl-[acp]. Octanoyl-[acp] + NADP+ <=> trans-Oct-2-enoyl-[acp] + NADPH + H+ (R04959, EC 1.3.1.104). Catalysed by enoyl-[acyl-carrier protein] reductase III: B1H20_30845.
(13) Octanoyl-[acp] + Malonyl-[acyl-carrier protein] => 3-Oxodecanoyl-[acp]. Octanoyl-[acp] + Malonyl-[acyl-carrier protein] <=> 3-Oxodecanoyl-[acp] + CO2 + Acyl-carrier protein (R04960, EC 2.3.1.179). Catalysed by 3-oxoacyl-[acyl-carrier-protein] synthase II: B1H20_01470, B1H20_09040, B1H20_30250, B1H20_30810, B1H20_30820, B1H20_30835, B1H20_30840.
(14) 3-Oxodecanoyl-[acp] => (3R)-3-Hydroxydecanoyl-[acyl-carrier protein]. (3R)-3-Hydroxydecanoyl-[acyl-carrier protein] + NADP+ <=> 3-Oxodecanoyl-[acp] + NADPH (R04534, EC 1.1.1.100). Catalysed by 3-oxoacyl-[acyl-carrier protein] reductase: B1H20_03430, B1H20_06080, B1H20_06175, B1H20_09650, B1H20_09655, B1H20_13810, B1H20_14075, B1H20_27260, B1H20_29600, B1H20_29910, B1H20_30230, B1H20_30890.
(15) (3R)-3-Hydroxydecanoyl-[acyl-carrier protein] => trans-Dec-2-enoyl-[acp]. (3R)-3-Hydroxydecanoyl-[acyl-carrier protein] <=> trans-Dec-2-enoyl-[acp] + H2O (R04535, EC 4.2.1.59). Catalysed by 3-hydroxyacyl-[acyl-carrier-protein] dehydratase: B1H20_30880, B1H20_30885.
(16) trans-Dec-2-enoyl-[acp] => Decanoyl-[acp]. Decanoyl-[acp] + NADP+ <=> trans-Dec-2-enoyl-[acp] + NADPH + H+ (R04962, EC 1.3.1.104). Catalysed by enoyl-[acyl-carrier protein] reductase III: B1H20_30845.
(17) Decanoyl-[acp] + Malonyl-[acyl-carrier protein] => 3-Oxododecanoyl-[acp]. Decanoyl-[acp] + Malonyl-[acyl-carrier protein] <=> 3-Oxododecanoyl-[acp] + CO2 + Acyl-carrier protein (R04963, EC 2.3.1.179). Catalysed by 3-oxoacyl-[acyl-carrier-protein] synthase II: B1H20_01470, B1H20_09040, B1H20_30250, B1H20_30810, B1H20_30820, B1H20_30835, B1H20_30840.
(18) 3-Oxododecanoyl-[acp] => (3R)-3-Hydroxydodecanoyl-[acyl-carrier protein]. (3R)-3-Hydroxydodecanoyl-[acyl-carrier protein] + NADP+ <=> 3-Oxododecanoyl-[acp] + NADPH + H+ (R04964, EC 1.1.1.100). Catalysed by 3-oxoacyl-[acyl-carrier protein] reductase: B1H20_03430, B1H20_06080, B1H20_06175, B1H20_09650, B1H20_09655, B1H20_13810, B1H20_14075, B1H20_27260, B1H20_29600, B1H20_29910, B1H20_30230, B1H20_30890.
(19) (3R)-3-Hydroxydodecanoyl-[acyl-carrier protein] => trans-Dodec-2-enoyl-[acp]. (3R)-3-Hydroxydodecanoyl-[acyl-carrier protein] <=> trans-Dodec-2-enoyl-[acp] + H2O (R04965, EC 4.2.1.59). Catalysed by 3-hydroxyacyl-[acyl-carrier-protein] dehydratase: B1H20_30880, B1H20_30885.
(20) trans-Dodec-2-enoyl-[acp] => Dodecanoyl-[acyl-carrier protein]. Dodecanoyl-[acyl-carrier protein] + NADP+ <=> trans-Dodec-2-enoyl-[acp] + NADPH + H+ (R04725, EC 1.3.1.104). Catalysed by enoyl-[acyl-carrier protein] reductase III: B1H20_30845.
(21) Dodecanoyl-[acyl-carrier protein] + Malonyl-[acyl-carrier protein] => 3-Oxotetradecanoyl-[acp]. Dodecanoyl-[acyl-carrier protein] + Malonyl-[acyl-carrier protein] <=> 3-Oxotetradecanoyl-[acp] + CO2 + Acyl-carrier protein (R04726, EC 2.3.1.179). Catalysed by 3-oxoacyl-[acyl-carrier-protein] synthase II: B1H20_01470, B1H20_09040, B1H20_30250, B1H20_30810, B1H20_30820, B1H20_30835, B1H20_30840.
(22) 3-Oxotetradecanoyl-[acp] => (3R)-3-Hydroxytetradecanoyl-[acyl-carrier protein]. (3R)-3-Hydroxytetradecanoyl-[acyl-carrier protein] + NADP+ <=> 3-Oxotetradecanoyl-[acp] + NADPH + H+ (R04566, EC 1.1.1.100). Catalysed by 3-oxoacyl-[acyl-carrier protein] reductase: B1H20_03430, B1H20_06080, B1H20_06175, B1H20_09650, B1H20_09655, B1H20_13810, B1H20_14075, B1H20_27260, B1H20_29600, B1H20_29910, B1H20_30230, B1H20_30890.
(23) (3R)-3-Hydroxytetradecanoyl-[acyl-carrier protein] => trans-Tetradec-2-enoyl-[acp]. (3R)-3-Hydroxytetradecanoyl-[acyl-carrier protein] <=> trans-Tetradec-2-enoyl-[acp] + H2O (R04568, EC 4.2.1.59). Catalysed by 3-hydroxyacyl-[acyl-carrier-protein] dehydratase: B1H20_30880, B1H20_30885.
(24) trans-Tetradec-2-enoyl-[acp] => Tetradecanoyl-[acp]. Tetradecanoyl-[acp] + NADP+ <=> trans-Tetradec-2-enoyl-[acp] + NADPH + H+ (R04967, EC 1.3.1.104). Catalysed by enoyl-[acyl-carrier protein] reductase III: B1H20_30845.
(25) Tetradecanoyl-[acp] + Malonyl-[acyl-carrier protein] => 3-Oxohexadecanoyl-[acp]. Tetradecanoyl-[acp] + Malonyl-[acyl-carrier protein] <=> 3-Oxohexadecanoyl-[acp] + CO2 + Acyl-carrier protein (R04968, EC 2.3.1.179). Catalysed by 3-oxoacyl-[acyl-carrier-protein] synthase II: B1H20_01470, B1H20_09040, B1H20_30250, B1H20_30810, B1H20_30820, B1H20_30835, B1H20_30840.
(26) 3-Oxohexadecanoyl-[acp] => (3R)-3-Hydroxypalmitoyl-[acyl-carrier protein]. (3R)-3-Hydroxypalmitoyl-[acyl-carrier protein] + NADP+ <=> 3-Oxohexadecanoyl-[acp] + NADPH + H+ (R04543, EC 1.1.1.100). Catalysed by 3-oxoacyl-[acyl-carrier protein] reductase: B1H20_03430, B1H20_06080, B1H20_06175, B1H20_09650, B1H20_09655, B1H20_13810, B1H20_14075, B1H20_27260, B1H20_29600, B1H20_29910, B1H20_30230, B1H20_30890.
(27) (3R)-3-Hydroxypalmitoyl-[acyl-carrier protein] => trans-Hexadec-2-enoyl-[acp]. (3R)-3-Hydroxypalmitoyl-[acyl-carrier protein] <=> trans-Hexadec-2-enoyl-[acp] + H2O (R04544, EC 4.2.1.59). Catalysed by 3-hydroxyacyl-[acyl-carrier-protein] dehydratase: B1H20_30880, B1H20_30885.
(28) trans-Hexadec-2-enoyl-[acp] => Hexadecanoyl-[acp]. Hexadecanoyl-[acp] + NADP+ <=> trans-Hexadec-2-enoyl-[acp] + NADPH + H+ (R04970, EC 1.3.1.104). Catalysed by enoyl-[acyl-carrier protein] reductase III: B1H20_30845.

[beta-Oxidation (module M00087, complete in this genome)]
(1) Palmitoyl-CoA => trans-Hexadec-2-enoyl-CoA. Palmitoyl-CoA + FAD <=> trans-Hexadec-2-enoyl-CoA + FADH2 (R01279, EC 1.3.3.6, 1.3.8.7, 1.3.8.8). Catalysed by acyl-CoA oxidase: B1H20_01480, B1H20_02640; acyl-CoA dehydrogenase: B1H20_02445, B1H20_05420, B1H20_28115; long-chain-acyl-CoA dehydrogenase: B1H20_10955, B1H20_29750, B1H20_31420.
(2) trans-Hexadec-2-enoyl-CoA <=> (S)-3-Hydroxyhexadecanoyl-CoA. (S)-3-Hydroxyhexadecanoyl-CoA <=> trans-Hexadec-2-enoyl-CoA + H2O (R04738, EC 4.2.1.17). Catalysed by enoyl-CoA hydratase: B1H20_25660, B1H20_30100; 3-hydroxyacyl-CoA dehydrogenase / enoyl-CoA hydratase / 3-hydroxybutyryl-CoA epimerase: B1H20_29740, B1H20_31430.
(3) (S)-3-Hydroxyhexadecanoyl-CoA <=> 3-Oxopalmitoyl-CoA. (S)-3-Hydroxyhexadecanoyl-CoA + NAD+ <=> 3-Oxopalmitoyl-CoA + NADH + H+ (R04737, EC 1.1.1.35). Catalysed by 3-hydroxyacyl-CoA dehydrogenase / enoyl-CoA hydratase / 3-hydroxybutyryl-CoA epimerase: B1H20_29740, B1H20_31430.
(4) 3-Oxopalmitoyl-CoA <=> Tetradecanoyl-CoA + Acetyl-CoA. Tetradecanoyl-CoA + Acetyl-CoA <=> CoA + 3-Oxopalmitoyl-CoA (R03991, EC 2.3.1.16). Catalysed by acetyl-CoA acyltransferase: B1H20_06965, B1H20_08565, B1H20_08435, B1H20_28545.
(5) Tetradecanoyl-CoA => trans-Tetradec-2-enoyl-CoA. Tetradecanoyl-CoA + FAD <=> trans-Tetradec-2-enoyl-CoA + FADH2 (R03990, EC 1.3.3.6, 1.3.8.7, 1.3.8.8). Catalysed by acyl-CoA oxidase: B1H20_01480, B1H20_02640; acyl-CoA dehydrogenase: B1H20_02445, B1H20_05420, B1H20_28115; long-chain-acyl-CoA dehydrogenase: B1H20_10955, B1H20_29750, B1H20_31420.
(6) trans-Tetradec-2-enoyl-CoA <=> (S)-3-Hydroxytetradecanoyl-CoA. (S)-3-Hydroxytetradecanoyl-CoA <=> trans-Tetradec-2-enoyl-CoA + H2O (R04740, EC 4.2.1.17). Catalysed by enoyl-CoA hydratase: B1H20_25660, B1H20_30100; 3-hydroxyacyl-CoA dehydrogenase / enoyl-CoA hydratase / 3-hydroxybutyryl-CoA epimerase: B1H20_29740, B1H20_31430.
(7) (S)-3-Hydroxytetradecanoyl-CoA <=> 3-Oxotetradecanoyl-CoA. (S)-3-Hydroxytetradecanoyl-CoA + NAD+ <=> 3-Oxotetradecanoyl-CoA + NADH (R04739, EC 1.1.1.35). Catalysed by 3-hydroxyacyl-CoA dehydrogenase / enoyl-CoA hydratase / 3-hydroxybutyryl-CoA epimerase: B1H20_29740, B1H20_31430.
(8) 3-Oxotetradecanoyl-CoA <=> Lauroyl-CoA + Acetyl-CoA. Lauroyl-CoA + Acetyl-CoA <=> CoA + 3-Oxotetradecanoyl-CoA (R03858, EC 2.3.1.16). Catalysed by acetyl-CoA acyltransferase: B1H20_06965, B1H20_08565, B1H20_08435, B1H20_28545.
(9) Lauroyl-CoA => 2-trans-Dodecenoyl-CoA. Lauroyl-CoA + FAD <=> 2-trans-Dodecenoyl-CoA + FADH2 (R03857, EC 1.3.3.6, 1.3.8.7, 1.3.8.8). Catalysed by acyl-CoA oxidase: B1H20_01480, B1H20_02640; acyl-CoA dehydrogenase: B1H20_02445, B1H20_05420, B1H20_28115; long-chain-acyl-CoA dehydrogenase: B1H20_10955, B1H20_29750, B1H20_31420.
(10) 2-trans-Dodecenoyl-CoA <=> (S)-3-Hydroxydodecanoyl-CoA. (S)-3-Hydroxydodecanoyl-CoA <=> 2-trans-Dodecenoyl-CoA + H2O (R04170, EC 4.2.1.17). Catalysed by enoyl-CoA hydratase: B1H20_25660, B1H20_30100; 3-hydroxyacyl-CoA dehydrogenase / enoyl-CoA hydratase / 3-hydroxybutyryl-CoA epimerase: B1H20_29740, B1H20_31430.
(11) (S)-3-Hydroxydodecanoyl-CoA <=> 3-Oxododecanoyl-CoA. (S)-3-Hydroxydodecanoyl-CoA + NAD+ <=> 3-Oxododecanoyl-CoA + NADH + H+ (R04741, EC 1.1.1.35). Catalysed by 3-hydroxyacyl-CoA dehydrogenase / enoyl-CoA hydratase / 3-hydroxybutyryl-CoA epimerase: B1H20_29740, B1H20_31430.
(12) 3-Oxododecanoyl-CoA <=> Decanoyl-CoA + Acetyl-CoA. Decanoyl-CoA + Acetyl-CoA <=> CoA + 3-Oxododecanoyl-CoA (R04742, EC 2.3.1.16). Catalysed by acetyl-CoA acyltransferase: B1H20_06965, B1H20_08565, B1H20_08435, B1H20_28545.
(13) Decanoyl-CoA => trans-Dec-2-enoyl-CoA. Decanoyl-CoA + FAD <=> trans-Dec-2-enoyl-CoA + FADH2 (R04754, EC 1.3.3.6, 1.3.8.7, 1.3.8.8). Catalysed by acyl-CoA oxidase: B1H20_01480, B1H20_02640; acyl-CoA dehydrogenase: B1H20_02445, B1H20_05420, B1H20_28115; long-chain-acyl-CoA dehydrogenase: B1H20_10955, B1H20_29750, B1H20_31420.
(14) trans-Dec-2-enoyl-CoA <=> (S)-Hydroxydecanoyl-CoA. (S)-Hydroxydecanoyl-CoA <=> trans-Dec-2-enoyl-CoA + H2O (R04744, EC 4.2.1.17). Catalysed by enoyl-CoA hydratase: B1H20_25660, B1H20_30100; 3-hydroxyacyl-CoA dehydrogenase / enoyl-CoA hydratase / 3-hydroxybutyryl-CoA epimerase: B1H20_29740, B1H20_31430.
(15) (S)-Hydroxydecanoyl-CoA <=> 3-Oxodecanoyl-CoA. Reaction R04743. No gene is listed for this step.
(16) 3-Oxodecanoyl-CoA <=> Octanoyl-CoA + Acetyl-CoA. Octanoyl-CoA + Acetyl-CoA <=> CoA + 3-Oxodecanoyl-CoA (R03778, EC 2.3.1.16). Catalysed by acetyl-CoA acyltransferase: B1H20_06965, B1H20_08565, B1H20_08435, B1H20_28545.
(17) Octanoyl-CoA => trans-Oct-2-enoyl-CoA. Octanoyl-CoA + FAD <=> trans-Oct-2-enoyl-CoA + FADH2 (R03777, EC 1.3.3.6, 1.3.8.7, 1.3.8.8). Catalysed by acyl-CoA oxidase: B1H20_01480, B1H20_02640; acyl-CoA dehydrogenase: B1H20_02445, B1H20_05420, B1H20_28115; long-chain-acyl-CoA dehydrogenase: B1H20_10955, B1H20_29750, B1H20_31420.
(18) trans-Oct-2-enoyl-CoA <=> (S)-3-Hydroxyoctanoyl-CoA. (S)-3-Hydroxyoctanoyl-CoA <=> trans-Oct-2-enoyl-CoA + H2O (R04746, EC 4.2.1.17). Catalysed by enoyl-CoA hydratase: B1H20_25660, B1H20_30100; 3-hydroxyacyl-CoA dehydrogenase / enoyl-CoA hydratase / 3-hydroxybutyryl-CoA epimerase: B1H20_29740, B1H20_31430.
(19) (S)-3-Hydroxyoctanoyl-CoA <=> 3-Oxooctanoyl-CoA. (S)-3-Hydroxyoctanoyl-CoA + NAD+ <=> 3-Oxooctanoyl-CoA + NADH + H+ (R04745, EC 1.1.1.35). Catalysed by 3-hydroxyacyl-CoA dehydrogenase / enoyl-CoA hydratase / 3-hydroxybutyryl-CoA epimerase: B1H20_29740, B1H20_31430.
(20) 3-Oxooctanoyl-CoA <=> Hexanoyl-CoA + Acetyl-CoA. Hexanoyl-CoA + Acetyl-CoA <=> CoA + 3-Oxooctanoyl-CoA (R04747, EC 2.3.1.16). Catalysed by acetyl-CoA acyltransferase: B1H20_06965, B1H20_08565, B1H20_08435, B1H20_28545.
(21) Hexanoyl-CoA => trans-Hex-2-enoyl-CoA. Hexanoyl-CoA + FAD <=> trans-Hex-2-enoyl-CoA + FADH2 (R04751, EC 1.3.3.6, 1.3.8.7, 1.3.8.8). Catalysed by acyl-CoA oxidase: B1H20_01480, B1H20_02640; acyl-CoA dehydrogenase: B1H20_02445, B1H20_05420, B1H20_28115; long-chain-acyl-CoA dehydrogenase: B1H20_10955, B1H20_29750, B1H20_31420.
(22) trans-Hex-2-enoyl-CoA <=> (S)-Hydroxyhexanoyl-CoA. (S)-Hydroxyhexanoyl-CoA <=> trans-Hex-2-enoyl-CoA + H2O (R04749, EC 4.2.1.17). Catalysed by enoyl-CoA hydratase: B1H20_25660, B1H20_30100; 3-hydroxyacyl-CoA dehydrogenase / enoyl-CoA hydratase / 3-hydroxybutyryl-CoA epimerase: B1H20_29740, B1H20_31430.
(23) (S)-Hydroxyhexanoyl-CoA <=> 3-Oxohexanoyl-CoA. (S)-Hydroxyhexanoyl-CoA + NAD+ <=> 3-Oxohexanoyl-CoA + NADH + H+ (R04748, EC 1.1.1.35). Catalysed by 3-hydroxyacyl-CoA dehydrogenase / enoyl-CoA hydratase / 3-hydroxybutyryl-CoA epimerase: B1H20_29740, B1H20_31430.
(24) 3-Oxohexanoyl-CoA <=> Butanoyl-CoA + Acetyl-CoA. Acetyl-CoA + Butanoyl-CoA <=> CoA + 3-Oxohexanoyl-CoA (R01177, EC 2.3.1.16, 2.3.1.9). Catalysed by acetyl-CoA C-acetyltransferase: B1H20_00615, B1H20_06965, B1H20_08565, B1H20_12580, B1H20_13805, B1H20_25360, B1H20_29150, B1H20_29745, B1H20_31425; acetyl-CoA acyltransferase: B1H20_06965, B1H20_08565, B1H20_08435, B1H20_28545.
(25) Butanoyl-CoA <=> Crotonoyl-CoA. Butanoyl-CoA + FAD <=> FADH2 + Crotonoyl-CoA (R01175, EC 1.3.3.6, 1.3.8.7). Catalysed by acyl-CoA oxidase: B1H20_01480, B1H20_02640; acyl-CoA dehydrogenase: B1H20_02445, B1H20_05420, B1H20_28115.
(26) Crotonoyl-CoA <=> (S)-3-Hydroxybutanoyl-CoA. (S)-3-Hydroxybutanoyl-CoA <=> Crotonoyl-CoA + H2O (R03026, EC 4.2.1.17). Catalysed by enoyl-CoA hydratase: B1H20_25660, B1H20_30100; 3-hydroxyacyl-CoA dehydrogenase / enoyl-CoA hydratase / 3-hydroxybutyryl-CoA epimerase: B1H20_29740, B1H20_31430.
(27) (S)-3-Hydroxybutanoyl-CoA <=> Acetoacetyl-CoA. (S)-3-Hydroxybutanoyl-CoA + NAD+ <=> Acetoacetyl-CoA + NADH + H+ (R01975, EC 1.1.1.35). Catalysed by 3-hydroxyacyl-CoA dehydrogenase / enoyl-CoA hydratase / 3-hydroxybutyryl-CoA epimerase: B1H20_29740, B1H20_31430.
(28) Acetoacetyl-CoA <=> Acetyl-CoA. 2 Acetyl-CoA <=> CoA + Acetoacetyl-CoA (R00238, EC 2.3.1.16, 2.3.1.9). Catalysed by acetyl-CoA C-acetyltransferase: B1H20_00615, B1H20_06965, B1H20_08565, B1H20_12580, B1H20_13805, B1H20_25360, B1H20_29150, B1H20_29745, B1H20_31425; acetyl-CoA acyltransferase: B1H20_06965, B1H20_08565, B1H20_08435, B1H20_28545.

[Fatty acid biosynthesis, initiation (module M00082, partly present)]
(1) Acetyl-CoA => Malonyl-CoA. ATP + Acetyl-CoA + HCO3- <=> ADP + Orthophosphate + Malonyl-CoA (R00742, EC 6.4.1.2). Catalysed by acetyl-CoA/propionyl-CoA/long-chain acyl-CoA carboxylase, biotin carboxylase, biotin carboxyl carrier protein: B1H20_22955.
(2) Malonyl-CoA => Malonyl-[acyl-carrier protein]. Malonyl-CoA + Acyl-carrier protein <=> CoA + Malonyl-[acyl-carrier protein] (R01626, EC 2.3.1.39). Catalysed by [acyl-carrier-protein] S-malonyltransferase: B1H20_09025, B1H20_30790.
(3) From the substrate of step 1: Acetyl-CoA => Acetyl-[acyl-carrier protein]. Reaction R01624. No gene is listed for this step.
(4) Acetyl-[acyl-carrier protein] + Malonyl-[acyl-carrier protein] => Acetoacetyl-[acp]. Reaction R04355 (B1H20_01470, B1H20_09040, B1H20_30250, B1H20_30810, B1H20_30820, B1H20_30835, B1H20_30840), as in step 1 of module M00083.
- Alternative to steps 3-4: Acetyl-CoA + Malonyl-[acyl-carrier protein] => Acetoacetyl-[acp]. Acetyl-CoA + Malonyl-[acyl-carrier protein] <=> Acetoacetyl-[acp] + CoA + CO2 (R10707, EC 2.3.1.180). Catalysed by 3-oxoacyl-[acyl-carrier-protein] synthase III: B1H20_01490, B1H20_09030, B1H20_30235, B1H20_30240, B1H20_30645.

[Further reactions]
- (6Z,9Z,12Z,15Z,18Z,21Z)-Tetracosahexaenoyl-CoA => (2E,6Z,9Z,12Z,15Z,18Z,21Z)-Tetracosaheptaenoyl-CoA. (6Z,9Z,12Z,15Z,18Z,21Z)-Tetracosahexaenoyl-CoA + Oxygen <=> (2E,6Z,9Z,12Z,15Z,18Z,21Z)-Tetracosaheptaenoyl-CoA + Hydrogen peroxide (R07934, EC 1.3.3.6). Catalysed by acyl-CoA oxidase: B1H20_01480, B1H20_02640.
- (6Z,9Z,12Z,15Z,18Z)-Tetracosapentaenoyl-CoA => (2E,6Z,9Z,12Z,15Z,18Z)-Tetracosahexaenoyl-CoA. (6Z,9Z,12Z,15Z,18Z)-Tetracosapentaenoyl-CoA + Oxygen <=> (2E,6Z,9Z,12Z,15Z,18Z)-Tetracosahexaenoyl-CoA + Hydrogen peroxide (R07950, EC 1.3.3.6). Catalysed by acyl-CoA oxidase: B1H20_01480, B1H20_02640.
- Hexadecanoic acid => Palmitoyl-CoA. ATP + Hexadecanoic acid + CoA <=> AMP + Palmitoyl-CoA + Diphosphate (R01280, EC 6.2.1.3). Catalysed by long-chain-fatty-acid---CoA ligase: B1H20_00700, B1H20_05435, B1H20_07560, B1H20_09845, B1H20_13800, B1H20_29905, B1H20_30630.
- Hexadecanoyl-[acp] => 3-Oxostearoyl-[acp]. Hexadecanoyl-[acp] + Malonyl-[acyl-carrier protein] <=> 3-Oxostearoyl-[acp] + Acyl-carrier protein + CO2 (R07762, EC 2.3.1.179). Catalysed by 3-oxoacyl-[acyl-carrier-protein] synthase II: B1H20_01470, B1H20_09040, B1H20_30250, B1H20_30810, B1H20_30820, B1H20_30835, B1H20_30840.
- 3-Oxostearoyl-[acp] => (3R)-3-Hydroxyoctadecanoyl-[acyl-carrier protein]. 3-Oxostearoyl-[acp] + NADPH + H+ <=> (3R)-3-Hydroxyoctadecanoyl-[acyl-carrier protein] + NADP+ (R07763, EC 1.1.1.100). Catalysed by 3-oxoacyl-[acyl-carrier protein] reductase: B1H20_03430, B1H20_06080, B1H20_06175, B1H20_09650, B1H20_09655, B1H20_13810, B1H20_14075, B1H20_27260, B1H20_29600, B1H20_29910, B1H20_30230, B1H20_30890.
- (3R)-3-Hydroxyoctadecanoyl-[acyl-carrier protein] => (2E)-Octadecenoyl-[acp]. (3R)-3-Hydroxyoctadecanoyl-[acyl-carrier protein] <=> (2E)-Octadecenoyl-[acp] + H2O (R07764, EC 2.3.1.-, 4.2.1.-). Catalysed by 3-hydroxyacyl-[acyl-carrier-protein] dehydratase: B1H20_30880, B1H20_30885.
- Links Octadecanoyl-[acyl-carrier protein] and Oleoyl-[acyl-carrier protein]. Octadecanoyl-[acyl-carrier protein] + 2 Reduced ferredoxin + Oxygen + 2 H+ <=> Oleoyl-[acyl-carrier protein] + 2 Oxidized ferredoxin + 2 H2O (R03370, EC 1.14.19.2). Catalysed by acyl-[acyl-carrier protein] desaturase: B1H20_31360.
- Links Stearoyl-CoA and Oleoyl-CoA. Stearoyl-CoA + 2 Ferrocytochrome b5 + Oxygen + 2 H+ <=> Oleoyl-CoA + 2 Ferricytochrome b5 + 2 H2O (R02222, EC 1.14.19.1). Catalysed by stearoyl-CoA desaturase (Delta-9 desaturase): B1H20_12950.

[Modules complete in this genome]
- beta-Oxidation, acyl-CoA synthesis (M00086)
- Fatty acid biosynthesis, elongation (M00083)
- beta-Oxidation (M00087)
